Path2Models BMID000000140926: Fructose and mannose metabolism
Organism: Geobacter metallireducens (strain GS-15 / ATCC 53774 / DSM 7210)
16 reactions and 26 genes.
The model assigns no subsystems; reactions are grouped by the KEGG pathway of their KEGG reaction, so a group may be only a fragment of its pathway. Arrows are two-way because the pipeline did not curate directions.

1. D-fructose-1,6-bisphosphate D-glyceraldehyde-3-phosphate-lyase (glycerone-phosphate-forming), EC 4.1.2.13
   D-fructofuranose 1,6-bisphosphate(4-) ⇌ D-glyceraldehyde 3-phosphate + glycerone phosphate  (intracellular)
   Genes: Gmet_1761 or Gmet_2383 or MetaCyc_GHNY_1788_MONOMER or MetaCyc_GHNY_2422_MONOMER

2. D-glyceraldehyde-3-phosphate aldose-ketose-isomerase, EC 5.3.1.1
   glycerone phosphate ⇌ D-glyceraldehyde 3-phosphate  (intracellular)
   Genes: Gmet_1948 or MetaCyc_GHNY_1984_MONOMER

3. D-Fructose 1-phosphate D-glyceraldehyde-3-phosphate-lyase, EC 4.1.2.13
   D-glyceraldehyde + glycerone phosphate ⇌ D-fructofuranose 1-phosphate(2-)  (intracellular)
   Genes: Gmet_1761 or Gmet_2383 or MetaCyc_GHNY_1788_MONOMER or MetaCyc_GHNY_2422_MONOMER

4. ATP:D-fructose-6-phosphate 1-phosphotransferase, EC 2.7.1.11
   H(+) + D-fructofuranose 1,6-bisphosphate(4-) + ADP ⇌ ATP + beta-D-fructofuranose 6-phosphate(2-)  (intracellular)
   Genes: Gmet_0938 or Gmet_1640 or Gmet_1921 or MetaCyc_GHNY_946_MONOMER or MetaCyc_GHNY_1665_MONOMER

5. D-Fructose-1,6-bisphosphate 1-phosphohydrolase, EC 3.1.3.11
   H2O + D-fructofuranose 1,6-bisphosphate(4-) ⇌ beta-D-fructofuranose 6-phosphate(2-) + phosphate  (intracellular)
   Genes: Gmet_1921 or Gmet_0938 or Gmet_1640 or MetaCyc_GHNY_1957_MONOMER

6. ATP:D-fructose 6-phosphotransferase, EC 2.7.1.1, 2.7.1.4
   H(+) + ADP + beta-D-fructofuranose 6-phosphate(2-) ⇌ beta-D-fructofuranose + ATP  (intracellular)
   Genes: Gmet_2805

7. D-mannose-6-phosphate aldose-ketose-isomerase, EC 5.3.1.8
   beta-D-fructofuranose 6-phosphate(2-) ⇌ D-mannopyranose 6-phosphate(2-)  (intracellular)
   Genes: Gmet_2471 or MetaCyc_GHNY_1113_MONOMER

8. Protein-N(pai)-phosphohistidine:sugar N(pai)-phosphotransferase, EC 2.7.1.69
   2 H(+) + D-mannopyranose 6-phosphate(2-) + Protein histidine ⇌ D-mannopyranose + Protein N(pi)-phospho-L-histidine  (intracellular)
   Genes: Gmet_1287

9. ATP:D-mannose 6-phosphotransferase, EC 2.7.1.1, 2.7.1.7
   H(+) + D-mannopyranose 6-phosphate(2-) + ADP ⇌ D-mannopyranose + ATP  (intracellular)
   Genes: Gmet_1287

10. D-mannose 6-phosphate 1,6-phosphomutase, EC 5.4.2.8
   alpha-D-mannose 1-phosphate(2-) ⇌ D-mannopyranose 6-phosphate(2-)  (intracellular)
   Genes: Gmet_3178 or MetaCyc_GHNY_3223_MONOMER

11. diphosphate:D-fructose-6-phosphate 1-phosphotransferase, EC 2.7.1.90
   H(+) + D-fructofuranose 1,6-bisphosphate(4-) + phosphate ⇌ diphosphate(3-) + beta-D-fructofuranose 6-phosphate(2-)  (intracellular)
   Genes: Gmet_0938 or Gmet_1640 or Gmet_1921

12. GTP:alpha-D-mannose-1-phosphate guanylyltransferase, EC 2.7.7.13
   H(+) + GTP + alpha-D-mannose 1-phosphate(2-) ⇌ diphosphate(3-) + GDP-alpha-D-mannose  (intracellular)
   Genes: Gmet_1104 or Gmet_3178 or MetaCyc_GHNY_3223_MONOMER

13. GDP-mannose 4,6-hydro-lyase (GDP-4-dehydro-6-deoxy-D-mannose-forming), EC 4.2.1.47
   H2O + GDP-4-dehydro-6-deoxy-alpha-D-mannose(2-) ⇌ GDP-alpha-D-mannose  (intracellular)
   Genes: Gmet_1311 or Gmet_1488 or MetaCyc_GHNY_1329_MONOMER or MetaCyc_GHNY_1512_MONOMER

14. GDP:D-mannose-1-phosphate guanylyltransferase, EC 2.7.7.22
   H(+) + GDP-alpha-D-mannose + phosphate ⇌ H(+) + GDP(2-) + alpha-D-mannose 1-phosphate(2-)  (intracellular)
   Genes: Gmet_1104 or Gmet_3178 or MetaCyc_GHNY_1113_MONOMER

15. GDP-D-mannose:NAD+ 6-oxidoreductase, EC 1.1.1.132
   H2O + 2 NAD(+) + GDP-alpha-D-mannose ⇌ 3 H(+) + 2 NADH(2-) + GDP-D-mannuronate  (intracellular)
   Genes: MetaCyc_GHNY_1453_MONOMER or MetaCyc_GHNY_2032_MONOMER

16. GDP-L-fucose:NADP+ 4-oxidoreductase (3,5-epimerizing), EC 1.1.1.271
   H(+) + GDP-4-dehydro-6-deoxy-alpha-D-mannose(2-) + NADPH ⇌ GDP-beta-L-fucose(2-) + NADP(+)  (intracellular)
   Genes: Gmet_1312